One subsystem of AGORA 1.03 Cryptobacterium curtum DSM 15641, a genome-scale metabolic model of Cryptobacterium curtum DSM 15641: 100 reactions and 40 genes.

1. 1,2 diacylglycerol transport (extracellular to cytoplasm, n-C18:0)
   1,2-Diacyl-sn-glycerol (dioctadecanoyl, n-C18:0) [extracellular space] → 1,2-Diacyl-sn-glycerol (dioctadecanoyl, n-C18:0) [cytosol]

2. 1,5-Diaminopentane (cadaverine) export
   1,5-Diaminopentane [cytosol] → 1,5-Diaminopentane [extracellular space]

3. 4-aminobenzoic acid transport via proton symport
   4-Aminobenzoate [extracellular space] + proton [extracellular space] → 4-Aminobenzoate [cytosol] + proton [cytosol]

4. 4-Hydroxybenzoate transport via proton symport
   4-hydroxybenzoate [extracellular space] + proton [extracellular space] ⇌ 4-hydroxybenzoate [cytosol] + proton [cytosol]
   Genes: unknown gene

5. acetate transporter
   acetate [extracellular space] ⇌ acetate [cytosol]

6. L-alanyl-L-aspartate transport via ABC system
   L-alanyl-L-aspartate [extracellular space] + ATP [cytosol] + Water [cytosol] → ADP [cytosol] + L-alanyl-L-aspartate [cytosol] + proton [cytosol] + hydrogenphosphate [cytosol]
   Genes: g.1643.peg.435

7. L-alanyl-L-glutamine transport via ABC system
   L-alanyl-L-glutamine [extracellular space] + ATP [cytosol] + Water [cytosol] → ADP [cytosol] + L-alanyl-L-glutamine [cytosol] + proton [cytosol] + hydrogenphosphate [cytosol]
   Genes: g.1643.peg.435

8. L-alanyl-L-glutamate transport via ABC system
   L-alanyl-L-glutamate [extracellular space] + ATP [cytosol] + Water [cytosol] → ADP [cytosol] + L-alanyl-L-glutamate [cytosol] + proton [cytosol] + hydrogenphosphate [cytosol]
   Genes: g.1643.peg.435

9. L-alanylglycine transport via ABC system
   L-alanylglycine [extracellular space] + ATP [cytosol] + Water [cytosol] → ADP [cytosol] + L-alanylglycine [cytosol] + proton [cytosol] + hydrogenphosphate [cytosol]
   Genes: g.1643.peg.435

10. L-alanyl-L-histidine transport via ABC system
   L-alanyl-L-histidine [extracellular space] + ATP [cytosol] + Water [cytosol] → ADP [cytosol] + L-alanyl-L-histidine [cytosol] + proton [cytosol] + hydrogenphosphate [cytosol]
   Genes: g.1643.peg.435

11. L-alanyl-L-leucine transport via ABC system
   L-alanyl-L-leucine [extracellular space] + ATP [cytosol] + Water [cytosol] → ADP [cytosol] + L-alanyl-L-leucine [cytosol] + proton [cytosol] + hydrogenphosphate [cytosol]
   Genes: g.1643.peg.435

12. L-alanyl-L-threonine transport via ABC system
   L-alanyl-L-threonine [extracellular space] + ATP [cytosol] + Water [cytosol] → ADP [cytosol] + L-alanyl-L-threonine [cytosol] + proton [cytosol] + hydrogenphosphate [cytosol]
   Genes: g.1643.peg.435

13. L-Alanine Reversible Transport via Proton Symport
   L-alanine [extracellular space] + proton [extracellular space] ⇌ L-alanine [cytosol] + proton [cytosol]

14. L arginine transport in via proton symport
   L-argininium(1+) [extracellular space] + proton [extracellular space] → L-argininium(1+) [cytosol] + proton [cytosol]

15. Y+Lat2 Utilized Transport
   L-argininium(1+) [extracellular space] + Ornithine [cytosol] ⇌ L-argininium(1+) [cytosol] + Ornithine [extracellular space]
   Genes: g.1643.peg.148 or g.1643.peg.489 or g.1643.peg.463

16. L-asparagine reversible transport via proton symport
   L-asparagine [extracellular space] + proton [extracellular space] ⇌ L-asparagine [cytosol] + proton [cytosol]

17. arsenite transport via diffusion
   arsenite [extracellular space] ⇌ arsenite [cytosol]
   Genes: g.1643.peg.242

18. Arsenate transport via permease
   arsenate [extracellular space] ⇌ arsenate [cytosol]
   Genes: g.1643.peg.242

19. L-aspartate reversible transport via proton symport
   L-aspartate(1-) [extracellular space] + proton [extracellular space] ⇌ L-aspartate(1-) [cytosol] + proton [cytosol]

20. Biotin transport via ABC system
   ATP [cytosol] + Biotin [extracellular space] + Water [cytosol] → ADP [cytosol] + Biotin [cytosol] + proton [cytosol] + hydrogenphosphate [cytosol]
   Genes: g.1643.peg.572

21. Calcium transport via proton antiport, irreversible
   calcium(2+) [extracellular space] + proton [cytosol] → calcium(2+) [cytosol] + proton [extracellular space]
   Genes: unknown gene

22. cadmium transport out via ABC system, EC 3.6.3.3, 3.6.3.46
   ATP [cytosol] + Cadmium [cytosol] + Water [cytosol] → ADP [cytosol] + Cadmium [extracellular space] + proton [cytosol] + hydrogenphosphate [cytosol]
   Genes: g.1643.peg.849 or g.1643.peg.592 or g.1643.peg.635 or g.1643.peg.318

23. L-cysteinylglycine transport via ABC system
   ATP [cytosol] + L-cysteinylglycine [extracellular space] + Water [cytosol] → ADP [cytosol] + L-cysteinylglycine [cytosol] + proton [cytosol] + hydrogenphosphate [cytosol]
   Genes: g.1643.peg.435

24. CO2 Transporter via Diffusion
   carbon dioxide [extracellular space] ⇌ carbon dioxide [cytosol]
   Genes: unknown gene

25. cobalt transport in/out via permease (no H+)
   Co2+ [cytosol] ⇌ Co2+ [extracellular space]
   Genes: g.1643.peg.219

26. L-cysteine reversible transport via proton symport
   L-cysteine [extracellular space] + proton [extracellular space] ⇌ L-cysteine [cytosol] + proton [cytosol]

27. M-diaminopimelic acid ABC transport
   meso-2,6-Diaminoheptanedioate [extracellular space] + ATP [cytosol] + Water [cytosol] → meso-2,6-Diaminoheptanedioate [cytosol] + ADP [cytosol] + proton [cytosol] + hydrogenphosphate [cytosol]
   Genes: unknown gene

28. iron (II) transport via ABC system
   ATP [cytosol] + Fe2+ [extracellular space] + Water [cytosol] → ADP [cytosol] + Fe2+ [cytosol] + proton [cytosol] + hydrogenphosphate [cytosol]
   Genes: g.1643.peg.53

29. Fe2 NAD oxidoreductase
   2 Fe2+ + proton + Nicotinamide adenine dinucleotide ⇌ 2 Fe3+ + Nicotinamide adenine dinucleotide - reduced  (cytosol)
   Genes: g.1643.peg.1174

30. iron (III) transport via ABC system, EC 3.6.3.30
   ATP [cytosol] + Fe3+ [extracellular space] + Water [cytosol] → ADP [cytosol] + Fe3+ [cytosol] + proton [cytosol] + hydrogenphosphate [cytosol]
   Genes: unknown gene

31. Folate transport via proton simport
   Folate [extracellular space] + proton [extracellular space] ⇌ Folate [cytosol] + proton [cytosol]
   Genes: unknown gene

32. formate transport in via proton symport
   Formate [extracellular space] + proton [extracellular space] ⇌ Formate [cytosol] + proton [cytosol]
   Genes: g.1643.peg.151

33. fumarate reversible transport via symport
   Fumarate [extracellular space] + proton [extracellular space] ⇌ Fumarate [cytosol] + proton [cytosol]

34. L-glutamine reversible transport via proton symport
   L-glutamine [extracellular space] + proton [extracellular space] ⇌ L-glutamine [cytosol] + proton [cytosol]

35. L-glutamate transport via proton symport, reversible
   L-glutamate(1-) [extracellular space] + proton [extracellular space] ⇌ L-glutamate(1-) [cytosol] + proton [cytosol]
   Genes: g.1643.peg.497

36. Glycyl-L-asparagine transport via ABC system
   ATP [cytosol] + Glycyl-L-asparagine [extracellular space] + Water [cytosol] → ADP [cytosol] + Glycyl-L-asparagine [cytosol] + proton [cytosol] + hydrogenphosphate [cytosol]
   Genes: g.1643.peg.435

37. Glycyl-L-aspartate transport via ABC system
   ATP [cytosol] + Glycyl-L-aspartate [extracellular space] + Water [cytosol] → ADP [cytosol] + Glycyl-L-aspartate [cytosol] + proton [cytosol] + hydrogenphosphate [cytosol]
   Genes: g.1643.peg.435

38. Gly-Cys ABC transporter
   ATP [cytosol] + Gly-Cys [extracellular space] + Water [cytosol] → ADP [cytosol] + Gly-Cys [cytosol] + proton [cytosol] + hydrogenphosphate [cytosol]
   Genes: g.1643.peg.435

39. Glycyl-L-glutamine transport via ABC system
   ATP [cytosol] + Glycyl-L-glutamine [extracellular space] + Water [cytosol] → ADP [cytosol] + Glycyl-L-glutamine [cytosol] + proton [cytosol] + hydrogenphosphate [cytosol]
   Genes: g.1643.peg.435

40. Glycyl-L-glutamate transport via ABC system
   ATP [cytosol] + Glycyl-L-glutamate [extracellular space] + Water [cytosol] → ADP [cytosol] + Glycyl-L-glutamate [cytosol] + proton [cytosol] + hydrogenphosphate [cytosol]
   Genes: g.1643.peg.435

41. Transport of Glycylleucine by the Apical Pept1 Amino Acid Transporters
   Glycylleucine [extracellular space] + proton [extracellular space] → Glycylleucine [cytosol] + proton [cytosol]
   Genes: g.1643.peg.435

42. Glycyl-L-methionine transport via ABC system
   ATP [cytosol] + Glycyl-L-methionine [extracellular space] + Water [cytosol] → ADP [cytosol] + Glycyl-L-methionine [cytosol] + proton [cytosol] + hydrogenphosphate [cytosol]
   Genes: g.1643.peg.435

43. Glycyl-L-phenylalanine transport via ABC system
   ATP [cytosol] + Glycylphenylalanine [extracellular space] + Water [cytosol] → ADP [cytosol] + Glycylphenylalanine [cytosol] + proton [cytosol] + hydrogenphosphate [cytosol]
   Genes: g.1643.peg.435

44. Glycyl-L-proline transport via ABC system
   ATP [cytosol] + Glycylproline [extracellular space] + Water [cytosol] → ADP [cytosol] + Glycylproline [cytosol] + proton [cytosol] + hydrogenphosphate [cytosol]
   Genes: g.1643.peg.435

45. Glycyl-L-tyrosine transport via ABC system
   ATP [cytosol] + Glycyl-L-tyrosine [extracellular space] + Water [cytosol] → ADP [cytosol] + Glycyl-L-tyrosine [cytosol] + proton [cytosol] + hydrogenphosphate [cytosol]
   Genes: g.1643.peg.435

46. Glycine Reversible Transport via Proton Symport
   Glycine [extracellular space] + proton [extracellular space] ⇌ Glycine [cytosol] + proton [cytosol]

47. guanine transport in via proton symport
   Guanine [extracellular space] + proton [extracellular space] → Guanine [cytosol] + proton [cytosol]

48. H2O Transport via Diffusion
   Water [extracellular space] ⇌ Water [cytosol]
   Genes: unknown gene

49. Heme transport via ABC system, EC 3.6.3.41
   ATP [cytosol] + Water [cytosol] + Protoheme [extracellular space] → ADP [cytosol] + proton [cytosol] + Protoheme [cytosol] + hydrogenphosphate [cytosol]
   Genes: unknown gene

50. Mercury (Hg+2) ABC transporter
   ATP [cytosol] + Water [cytosol] + Hg2+ [cytosol] → ADP [cytosol] + proton [cytosol] + Hg2+ [extracellular space] + hydrogenphosphate [cytosol]
   Genes: g.1643.peg.849 or g.1643.peg.318 or g.1643.peg.592 or g.1643.peg.635

51. L-histidine reversible transport via proton symport
   proton [extracellular space] + L-histidine [extracellular space] ⇌ proton [cytosol] + L-histidine [cytosol]

52. Hypoxanthine Transport
   Hypoxanthine [extracellular space] ⇌ Hypoxanthine [cytosol]
   Genes: g.1643.peg.437

53. L-isoleucine reversible transport via proton symport
   proton [extracellular space] + L-isoleucine [extracellular space] ⇌ proton [cytosol] + L-isoleucine [cytosol]
   Genes: unknown gene

54. potassium proton antiporter
   proton [extracellular space] + potassium [cytosol] ⇌ proton [cytosol] + potassium [extracellular space]
   Genes: g.1643.peg.1273 or (g.1643.peg.775 or g.1643.peg.947)

55. L-leucine reversible transport via proton symport
   proton [extracellular space] + L-leucine [extracellular space] ⇌ proton [cytosol] + L-leucine [cytosol]

56. L-lysine reversible transport via proton symport
   proton [extracellular space] + L-lysinium(1+) [extracellular space] ⇌ proton [cytosol] + L-lysinium(1+) [cytosol]

57. L-methionyl-L-alanine transport via ABC system
   ATP [cytosol] + Water [cytosol] + L-methionyl-L-alanine [extracellular space] → ADP [cytosol] + proton [cytosol] + L-methionyl-L-alanine [cytosol] + hydrogenphosphate [cytosol]
   Genes: g.1643.peg.435

58. D-methionine transport via ABC system
   ATP [cytosol] + Water [cytosol] + D-Methionine [extracellular space] → ADP [cytosol] + proton [cytosol] + D-Methionine [cytosol] + hydrogenphosphate [cytosol]
   Genes: g.1643.peg.1042 and g.1643.peg.1099 and unknown gene

59. L-methionine S-oxide transport via ABC system
   ATP [cytosol] + Water [cytosol] + L-Methionine Sulfoxide [extracellular space] → ADP [cytosol] + proton [cytosol] + L-Methionine Sulfoxide [cytosol] + hydrogenphosphate [cytosol]
   Genes: unknown gene and g.1643.peg.1042 and g.1643.peg.1099

60. L-methionine-S-oxide reductase, reversible
   L-Methionine Sulfoxide + Reduced thioredoxin ⇌ Water + L-methionine + Oxidized thioredoxin  (cytosol)
   Genes: g.1643.peg.389

61. L-methionine R-oxide transport via ABC system
   ATP [cytosol] + Water [cytosol] + L-methionine-R-sulfoxide [extracellular space] → ADP [cytosol] + proton [cytosol] + L-methionine-R-sulfoxide [cytosol] + hydrogenphosphate [cytosol]
   Genes: unknown gene and g.1643.peg.1099 and g.1643.peg.1042

62. L-methionine transport via ABC system
   ATP [cytosol] + Water [cytosol] + L-methionine [extracellular space] → ADP [cytosol] + proton [cytosol] + L-methionine [cytosol] + hydrogenphosphate [cytosol]
   Genes: unknown gene and g.1643.peg.1042 and g.1643.peg.1099

63. manganese transport in via proton symport
   proton [extracellular space] + Mn2+ [extracellular space] → proton [cytosol] + Mn2+ [cytosol]
   Genes: g.1643.peg.564

64. molybdate transport via ABC system, EC 3.6.3.29
   ATP [cytosol] + Water [cytosol] + Molybdate [extracellular space] → ADP [cytosol] + proton [cytosol] + Molybdate [cytosol] + hydrogenphosphate [cytosol]
   Genes: g.1643.peg.46

65. Nicotinic acid transport by proton symport reversible
   proton [cytosol] + Nicotinate [cytosol] ⇌ proton [extracellular space] + Nicotinate [extracellular space]

66. Sodium Proton Antiporter (H:Na Is 1:1)
   proton [extracellular space] + Sodium [cytosol] ⇌ proton [cytosol] + Sodium [extracellular space]
   Genes: (g.1643.peg.41 or g.1643.peg.824 or g.1643.peg.957) or ((g.1643.peg.41 or g.1643.peg.957 or g.1643.peg.824) and unknown gene)

67. Transport of Ammonium ion
   Ammonium [extracellular space] ⇌ Ammonium [cytosol]

68. nitrate transport via ABC system
   ATP [cytosol] + Water [cytosol] + Nitrate [extracellular space] → ADP [cytosol] + proton [cytosol] + Nitrate [cytosol] + hydrogenphosphate [cytosol]
   Genes: g.1643.peg.218

69. O2 Transport (Diffusion)
   O2 [extracellular space] ⇌ O2 [cytosol]
   Genes: unknown gene

70. Lead (Pb+2) ABC transporter
   ATP [cytosol] + Water [cytosol] + Lead [cytosol] → ADP [cytosol] + proton [cytosol] + Lead [extracellular space] + hydrogenphosphate [cytosol]
   Genes: g.1643.peg.849 or g.1643.peg.318 or g.1643.peg.635 or g.1643.peg.592

71. L-phenylalanine reversible transport via proton symport
   proton [extracellular space] + L-phenylalanine [extracellular space] ⇌ proton [cytosol] + L-phenylalanine [cytosol]

72. phosphate transport via ABC system, EC 3.6.3.27
   ATP [cytosol] + Water [cytosol] + hydrogenphosphate [extracellular space] → ADP [cytosol] + proton [cytosol] + 2 hydrogenphosphate [cytosol]
   Genes: g.1643.peg.329 and g.1643.peg.846 and g.1643.peg.846 and g.1643.peg.899

73. Transport of Orthophosphate
   proton [extracellular space] + hydrogenphosphate [extracellular space] ⇌ proton [cytosol] + hydrogenphosphate [cytosol]
   Genes: g.1643.peg.838

74. Pantothenate sodium symporter
   Sodium [extracellular space] + (R)-Pantothenate [extracellular space] → Sodium [cytosol] + (R)-Pantothenate [cytosol]
   Genes: g.1643.peg.112

75. Diphosphate export via proton symport
   proton [cytosol] + Diphosphate [cytosol] → proton [extracellular space] + Diphosphate [extracellular space]
   Genes: g.1643.peg.838

76. Transport of Proline via Pat4
   L-proline [extracellular space] ⇌ L-proline [cytosol]
   Genes: g.1643.peg.538

77. L proline transport in via proton symport
   proton [extracellular space] + L-proline [extracellular space] → proton [cytosol] + L-proline [cytosol]
   Genes: g.1643.peg.538

78. Na+/Proline-L Symporter
   Sodium [extracellular space] + L-proline [extracellular space] → Sodium [cytosol] + L-proline [cytosol]
   Genes: g.1643.peg.1180

79. Pyridoxamine transport via ECF transporter
   ATP [cytosol] + Water [cytosol] + Pyridoxamine [extracellular space] → ADP [cytosol] + proton [cytosol] + hydrogenphosphate [cytosol] + Pyridoxamine [cytosol]

80. Pyridoxine transport via ECF transporter
   ATP [cytosol] + Water [cytosol] + Pyridoxine [extracellular space] → ADP [cytosol] + proton [cytosol] + hydrogenphosphate [cytosol] + Pyridoxine [cytosol]

81. Pyridoxal transport via ECF transporter
   ATP [cytosol] + Water [cytosol] + Pyridoxal [extracellular space] → ADP [cytosol] + proton [cytosol] + hydrogenphosphate [cytosol] + Pyridoxal [cytosol]

82. riboflavin transport in via proton symport reversible
   proton [extracellular space] + Riboflavin [extracellular space] ⇌ proton [cytosol] + Riboflavin [cytosol]
   Genes: g.1643.peg.91

83. L-serine reversible transport via proton symport
   proton [extracellular space] + L-serine [extracellular space] ⇌ proton [cytosol] + L-serine [cytosol]

84. sulfate transport in via proton symport
   proton [extracellular space] + sulfate [extracellular space] ⇌ proton [cytosol] + sulfate [cytosol]
   Genes: unknown gene

85. spermidine transport via ABC system, EC 3.6.3.31
   ATP [cytosol] + Water [cytosol] + Spermidine [extracellular space] → ADP [cytosol] + proton [cytosol] + hydrogenphosphate [cytosol] + Spermidine [cytosol]
   Genes: unknown gene

86. succinate transport via proton symport
   proton [extracellular space] + Succinate [extracellular space] ⇌ proton [cytosol] + Succinate [cytosol]

87. taurine transport via ABC system, EC 3.6.3.36
   ATP [cytosol] + Water [cytosol] + Taurine [extracellular space] → ADP [cytosol] + proton [cytosol] + hydrogenphosphate [cytosol] + Taurine [cytosol]
   Genes: g.1643.peg.218

88. Thiamine Transport in via Proton Antiport
   proton [cytosol] + Thiamin [extracellular space] ⇌ proton [extracellular space] + Thiamin [cytosol]
   Genes: unknown gene

89. L-threonine reversible transport via proton symport
   proton [extracellular space] + L-threonine [extracellular space] ⇌ proton [cytosol] + L-threonine [cytosol]

90. L-tryptophan reversible transport via proton symport
   proton [extracellular space] + L-tryptophan [extracellular space] ⇌ proton [cytosol] + L-tryptophan [cytosol]
   Genes: unknown gene

91. L-tyrosine reversible transport via proton symport
   proton [extracellular space] + L-tyrosine [extracellular space] ⇌ proton [cytosol] + L-tyrosine [cytosol]

92. uracil transport in via proton symport reversible
   proton [extracellular space] + uracil [extracellular space] ⇌ proton [cytosol] + uracil [cytosol]
   Genes: g.1643.peg.736

93. L-valine reversible transport via proton symport
   proton [extracellular space] + L-valine [extracellular space] ⇌ proton [cytosol] + L-valine [cytosol]

94. zinc transport via ABC system, EC 3.6.3.5
   ATP [cytosol] + Water [cytosol] + Zinc [extracellular space] → ADP [cytosol] + proton [cytosol] + hydrogenphosphate [cytosol] + Zinc [cytosol]
   Genes: g.1643.peg.940 and g.1643.peg.711 and g.1643.peg.560

95. Major Facilitator (Mfs) Tcdb:2.A.18.6.3
   L-glutamate(1-) [extracellular space] + Sodium [extracellular space] → L-glutamate(1-) [cytosol] + Sodium [cytosol]
   Genes: g.1643.peg.497

96. Major Facilitator(MFS) TCDB:2.A.1.14.6
   Chloride [extracellular space] ⇌ Chloride [cytosol]
   Genes: unknown gene

97. Copper transport via ABC system, EC 3.6.3.4
   ATP [cytosol] + Cu2+ [extracellular space] + Water [cytosol] → ADP [cytosol] + Cu2+ [cytosol] + proton [cytosol] + hydrogenphosphate [cytosol]
   Genes: g.1643.peg.635 or g.1643.peg.592 or g.1643.peg.318 or g.1643.peg.849

98. Copper export via ATPase, EC 3.6.3, 3.6.3.4
   ATP [cytosol] + Cu2+ [cytosol] + Water [cytosol] → ADP [cytosol] + Cu2+ [extracellular space] + proton [cytosol] + hydrogenphosphate [cytosol]
   Genes: g.1643.peg.318 or g.1643.peg.592 or g.1643.peg.635 or g.1643.peg.849

99. magnesium transport via ABC system, EC 3.6.3.2
   ATP [cytosol] + Water [cytosol] + magnesium [extracellular space] → ADP [cytosol] + proton [cytosol] + magnesium [cytosol] + hydrogenphosphate [cytosol]
   Genes: unknown gene

100. magnesium transport in/out via permease (no H+)
   magnesium [cytosol] ⇌ magnesium [extracellular space]
   Genes: g.1643.peg.219

Subsystem: Transport, extracellular